Fatty Acid Metabolism in Halomonas
Subsystem of Model Exported from COBRA Toolbox (EnuhBlaise/Halomonas-elongata-Genome-Scale-Model), a genome-scale metabolic model of Halomonas. It holds 14 reactions and 5 genes.
The model file names no subsystems; reactions are grouped by the subsystem or pathway that their identifiers have in BiGG, VMH, KEGG or MetaCyc, so a group may be only a fragment of its pathway.

1. Fatty acid oxidation (tetradecanoate)
   ATP + 6 H2O + 6 NAD+ + 7 CoA + Tetradecanoate (n-C14:0) + 6 FAD => 6 H+ + 6 NADH + AMP + Diphosphate + 7 Acetyl-CoA + 6 FADH2  (unknownCompartment1)
   Genes: fig_2745_489_peg_1065 or (fig_2745_489_peg_1515 and fig_2745_489_peg_3502)

2. Fatty acid synthase  n C80   lumped reaction, EC 2.3.1.85
   8 H+ + 6 NADPH + 3 Malonyl-CoA + Acetyl-CoA => 2 H2O + 4 CoA + 6 NADP+ + 3 CO2 + Octanoate (n-C8:0)  (unknownCompartment1)
   Genes: fig_2745_489_peg_1102 and fig_2745_489_peg_822

3. Fatty acid synthase  n C100, EC 2.3.1.85
   3 H+ + 2 NADPH + Malonyl-CoA + Octanoate (n-C8:0) => H2O + CoA + 2 NADP+ + CO2 + Decanoate (n-C10:0)  (unknownCompartment1)
   Genes: fig_2745_489_peg_1102 and fig_2745_489_peg_822

4. Fatty acid synthase  n C120, EC 2.3.1.85
   3 H+ + 2 NADPH + Malonyl-CoA + Decanoate (n-C10:0) => H2O + CoA + 2 NADP+ + Dodecanoate (n-C12:0) + CO2  (unknownCompartment1)
   Genes: fig_2745_489_peg_1102 and fig_2745_489_peg_822

5. Fatty acid synthase  n C140, EC 2.3.1.85
   3 H+ + 2 NADPH + Dodecanoate (n-C12:0) + Malonyl-CoA => H2O + CoA + 2 NADP+ + Tetradecanoate (n-C14:0) + CO2  (unknownCompartment1)
   Genes: fig_2745_489_peg_1102 and fig_2745_489_peg_822

6. Fatty acid synthase  n C160, EC 2.3.1.85
   3 H+ + 2 NADPH + Tetradecanoate (n-C14:0) + Malonyl-CoA => H2O + CoA + 2 NADP+ + Hexadecanoate (n-C16:0) + CO2  (unknownCompartment1)
   Genes: fig_2745_489_peg_1102 and fig_2745_489_peg_822

7. Fatty acid oxidation (n-C16:0)
   ATP + 7 H2O + 7 NAD+ + 8 CoA + Hexadecanoate (n-C16:0) + 7 FAD => 7 H+ + 7 NADH + AMP + Diphosphate + 8 Acetyl-CoA + 7 FADH2  (unknownCompartment1)
   Genes: fig_2745_489_peg_1065 or (fig_2745_489_peg_1515 and fig_2745_489_peg_3502)

8. Fatty acid synthase  n C180, EC 2.3.1.85
   3 H+ + 2 NADPH + Hexadecanoate (n-C16:0) + Malonyl-CoA => H2O + CoA + 2 NADP+ + Octadecanoate (n-C18:0) + CO2  (unknownCompartment1)
   Genes: fig_2745_489_peg_1102 and fig_2745_489_peg_822

9. Fatty acid oxidation (octadecanoate)
   ATP + 8 H2O + 8 NAD+ + 9 CoA + Octadecanoate (n-C18:0) + 8 FAD => 8 H+ + 8 NADH + AMP + Diphosphate + 9 Acetyl-CoA + 8 FADH2  (unknownCompartment1)
   Genes: fig_2745_489_peg_1065 or (fig_2745_489_peg_1515 and fig_2745_489_peg_3502)

10. FAS200
   3 H+ + 2 NADPH + Octadecanoate (n-C18:0) + Malonyl-CoA => H2O + CoA + 2 NADP+ + CO2 + Arachidic acid  (unknownCompartment1)
   Genes: fig_2745_489_peg_1102 and fig_2745_489_peg_822

11. Fatty acid synthase  n C181
   O2 + 4 H+ + 3 NADPH + Hexadecanoate (n-C16:0) + Malonyl-CoA => 3 H2O + CoA + 3 NADP+ + Octadecenoate (n-C18:1) + CO2  (unknownCompartment1)
   Genes: fig_2745_489_peg_1102 and fig_2745_489_peg_822

12. FAO10
   ATP + 8 H2O + 8 NAD+ + 9 CoA + Octadecenoate (n-C18:1) + 7 FAD => 8 H+ + 8 NADH + AMP + Diphosphate + 9 Acetyl-CoA + 7 FADH2  (unknownCompartment1)
   Genes: fig_2745_489_peg_1065

13. Fatty acid synthase  n C161
   O2 + 4 H+ + 3 NADPH + Tetradecanoate (n-C14:0) + Malonyl-CoA => 3 H2O + CoA + 3 NADP+ + Hexadecenoate (n-C16:1) + CO2  (unknownCompartment1)
   Genes: fig_2745_489_peg_1102 and fig_2745_489_peg_822

14. FAO11
   ATP + 7 H2O + 7 NAD+ + 8 CoA + Hexadecenoate (n-C16:1) + 6 FAD => 7 H+ + 7 NADH + AMP + Diphosphate + 8 Acetyl-CoA + 6 FADH2  (unknownCompartment1)
   Genes: fig_2745_489_peg_1065